Pathway: Starch and sucrose metabolism - Prochlorococcus marinus MIT 9215
KEGG pathway pmh00500
Organism: Prochlorococcus marinus MIT 9215 (Prokaryotes > Bacteria > Cyanobacteriota > Prochlorococcus)
The steps and any description are KEGG's general ones. This genome's genes are matched to them by orthology.
Class: Metabolism > Carbohydrate metabolism

## Glycogen biosynthesis, glucose-1P => glycogen/starch (module M00854, complete in this genome)
Step 1: D-Glucose 1-phosphate => UDP-glucose. UTP + D-Glucose 1-phosphate <=> Diphosphate + UDP-glucose (R00289, EC 2.7.7.9). Catalysed by UTP---glucose-1-phosphate uridylyltransferase: gcd1 (P9215_01691).
Step 2: UDP-glucose => Amylose. Reaction R00292. No gene is listed for this step.
Step 3: From the substrate of step 1: D-Glucose 1-phosphate => ADP-glucose. ATP + D-Glucose 1-phosphate <=> Diphosphate + ADP-glucose (R00948, EC 2.7.7.27). Catalysed by glucose-1-phosphate adenylyltransferase: glgC (P9215_08631).
Step 4: ADP-glucose => Amylose. ADP-glucose + Amylose <=> ADP + Amylose (R02421, EC 2.4.1.21). Catalysed by starch synthase: glgA (P9215_06911).
Step 5: Amylose <=> Starch (R02110, EC 2.4.1.18). Catalysed by 1,4-alpha-glucan branching enzyme: glgB (P9215_06661); 1,4-alpha-glucan branching enzyme: P9215_12001.

## Glycogen degradation, glycogen => glucose-6P (module M00855, partly present)
Step 1: Starch => D-Glucose 1-phosphate. Starch + Orthophosphate <=> Amylose + D-Glucose 1-phosphate (R02111, EC 2.4.1.1). Catalysed by glycogen phosphorylase: glgP (P9215_18741); 4-alpha-glucanotransferase: malQ (P9215_12171).
Step 2: D-Glucose 1-phosphate <=> D-Glucose 6-phosphate (R08639, EC 5.4.2.2). Catalysed by phosphoglucomutase: pgm (P9215_00891).

## Further reactions
- Starch => Maltodextrin. Starch + n H2O <=> (n+1) Maltodextrin (R11261, EC 3.2.1.68). Catalysed by isoamylase: glgX (P9215_15511).
- D-Glucose => D-Glucose 6-phosphate. ATP + D-Glucose <=> ADP + D-Glucose 6-phosphate (R00299, EC 2.7.1.2). Catalysed by glucokinase: glk (P9215_06781).
- D-Glucose 6-phosphate <=> D-Fructose 6-phosphate (R00771, EC 5.3.1.9). Catalysed by glucose-6-phosphate isomerase: pgi (P9215_10021).
- Maltose => D-Glucose + Amylose. Amylose + n D-Glucose <=> n Maltose (R05196, EC 2.4.1.25). Catalysed by 4-alpha-glucanotransferase: malQ.
- UDP-glucose => Sucrose 6'-phosphate. UDP-glucose + D-Fructose 6-phosphate <=> UDP + Sucrose 6'-phosphate (R00766, EC 2.4.1.14). Catalysed by sucrose-phosphate synthase: P9215_19831.
- D-Fructose => D-Fructose 6-phosphate. ATP + D-Fructose <=> ADP + D-Fructose 6-phosphate (R00760, EC 2.7.1.4). Catalysed by fructokinase: rbsK (P9215_19011).
- Sucrose <=> D-Fructose + D-Glucose 1-phosphate. Sucrose + Orthophosphate <=> D-Fructose + D-Glucose 1-phosphate (R00803, EC 2.4.1.7). Catalysed by sucrose phosphorylase: P9215_09271.

## Modules complete in this genome
- Glycogen biosynthesis, glucose-1P => glycogen/starch (M00854)
